AGORA2 Actinobacillus pleuropneumoniae serovar 3 str JL03: Pyrimidine synthesis
Organism: Actinobacillus pleuropneumoniae serovar 3 str JL03
20 reactions and 17 genes.

reaction | equation | compartment | EC | gene rule | PMID
CTPS2: CTP Synthase (Glutamine) | ATP + L-glutamine + H2O + UTP → ADP + CTP + L-glutamate + 2 H+ + phosphate | cytosol | 6.3.4.2 | 434271.4.138_19.peg | -
DHORD2: dihydoorotic acid dehydrogenase (quinone8) | (S)-dihydroorotate + Ubiquinone-8 → Orotate + Ubiquinol-8 | cytosol | 1.3.5.2 | 434271.4.780_7.peg | -
OROTPT: Orotidine-5-phosphate pyrophosphate phosphoribosyltransferase | Orotate + 5-Phospho-alpha-D-ribose 1-diphosphate → Orotidine 5-phosphate + Diphosphate | cytosol | 2.4.2.10 | 434271.4.336_13.peg | -
OMPDC: Orotidine-5-Phosphate Decarboxylase | H+ + Orotidine 5-phosphate → CO2 + UMP | cytosol | 4.1.1.23 | 434271.4.742_14.peg | -
DHORD5: dihydroorotic acid (menaquinone-8) | (S)-dihydroorotate + Menaquinone 8 → Menaquinol 8 + Orotate | cytosol | 1.3.5.2 | 434271.4.780_7.peg | -
URIK1: Uridine Kinase (ATP:Uridine) | ATP + Uridine → ADP + H+ + UMP | cytosol | 2.7.1.213, 2.7.1.48 | APJL_RS04130 or udk [WP_005597310.1] or (WP_005609104.1 or APJL_RS08670) | -
URIK10: cytidine kinase (dCTP:Cytidine) | Cytidine + dCTP → CMP + dCDP + H+ | cytosol | 2.7.1.48 | APJL_RS04130 or (WP_005609104.1 or APJL_RS08670) | -
URIK11: cytidine kinase (dUTP:Cytidine) | Cytidine + dUTP → CMP + dUDP + H+ | cytosol | 2.7.1.48 | APJL_RS04130 or (WP_005609104.1 or APJL_RS08670) | -
URIK12: cytidine kinase (dATP:Cytidine) | Cytidine + dATP → CMP + dADP + H+ | cytosol | 2.7.1.48 | APJL_RS04130 or (WP_005609104.1 or APJL_RS08670) | -
URIK13: cytidine kinase (dGTP:Cytidine) | Cytidine + dGTP → CMP + dGDP + H+ | cytosol | 2.7.1.48 | APJL_RS04130 or (WP_005609104.1 or APJL_RS08670) | -
URIK14: cytidine kinase (dTTP:Cytidine) | Cytidine + dTTP → CMP + dTDP + H+ | cytosol | 2.7.1.48 | APJL_RS04130 or (APJL_RS08670 or WP_005609104.1) | -
URIK2: uridine kinase (GTP:Uridine) | GTP + Uridine → GDP + H+ + UMP | cytosol | 2.7.1.48 | APJL_RS04130 or udk [WP_005597310.1] or (APJL_RS08670 or WP_005609104.1) | -
URIK3: uridine kinase (ITP:Uridine) | ITP(3-) + Uridine → H+ + IDP(3-) + UMP | cytosol | 2.7.1.48 | APJL_RS04130 or udk [WP_005597310.1] or (WP_005609104.1 or APJL_RS08670) | -
URIK4: uridine kinase (UTP:Uridine) | Uridine + UTP → H+ + UDP + UMP | cytosol | 2.7.1.48 | APJL_RS04130 or (APJL_RS08670 or WP_005609104.1) | -
URIK5: uridine kinase (dCTP:Uridine) | dCTP + Uridine → dCDP + H+ + UMP | cytosol | 2.7.1.48 | APJL_RS04130 or (WP_005609104.1 or APJL_RS08670) | -
URIK6: uridine kinase (dUTP:Uridine) | dUTP + Uridine → dUDP + H+ + UMP | cytosol | 2.7.1.48 | APJL_RS04130 or (APJL_RS08670 or WP_005609104.1) | -
URIK7: uridine kinase (dATP:Uridine) | dATP + Uridine → dADP + H+ + UMP | cytosol | 2.7.1.48 | APJL_RS04130 or (APJL_RS08670 or WP_005609104.1) | -
URIK8: uridine kinase (dGTP:Uridine) | dGTP + Uridine → dGDP + H+ + UMP | cytosol | 2.7.1.48 | APJL_RS04130 or (WP_005609104.1 or APJL_RS08670) | -
URIK9: uridine kinase (dTTP:Uridine) | dTTP + Uridine → dTDP + H+ + UMP | cytosol | 2.7.1.48 | APJL_RS04130 or (APJL_RS08670 or WP_005609104.1) | -
YUMPS: yUMP synthetase | alpha-D-Ribose 5-phosphate + uracil ⇌ H2O + Pseudouridine 5-phosphate | cytosol | 4.2.1.70 | (APJL_RS03090 and APJL_RS04490) or ((APJL_RS01185 or APJL_RS05605) and APJL_RS01855 and APJL_RS01660 and APJL_RS09725 and APJL_RS00460 and APJL_RS05815) | -